One subsystem of SRR9220658.asm1 (Gibbons-Lab/2021_microbiome_course_data), a genome-scale metabolic model of an organism or community that the file does not name: 8 reactions and 7 genes.
The model file names no subsystems; reactions are grouped by the subsystem or pathway that their identifiers have in BiGG, VMH, KEGG or MetaCyc, so a group may be only a fragment of its pathway.

- Benzyl alcohol + NAD+ <-> Benzaldehyde + H+ + NADH in the cytosol. Benzyl alcohol dehydrogenase (EC 1.1.1.1, 1.1.1.21, 1.1.1.90), encoded by k141_20_32.
- Benzaldehyde + H2O + NAD+ <-> Benzoate + 2 H+ + NADH in the cytosol. Benzaldehyde dehydrogenase (EC 1.2.1.28, 1.2.1.29), encoded by k141_145_337.
- Fumarate + Toluene <-> Benzylsuccinate in the cytosol. Benzylsuccinate synthase (EC 4.1.99.11), encoded by k141_167_121 and k141_209_23.
- Benzylsuccinate + Succinyl-CoA <-> Benzylsuccinyl-CoA + Succinate in the cytosol. Benzylsuccinate CoA-transferase (EC 2.8.3.15), encoded by k141_146_118.
- Benzylsuccinyl-CoA + FAD <-> FADH2 + E-Phenylitaconyl-CoA in the cytosol. Benzylsuccinyl-CoA dehydrogenase, no gene assigned.
- H2O + E-Phenylitaconyl-CoA <-> (Hydroxymethylphenyl)succinyl-CoA in the cytosol. Phenylitaconyl-CoA hydratase (EC 4.2.1.-), encoded by k141_168_203.
- (Hydroxymethylphenyl)succinyl-CoA + NAD+ <-> H+ + NADH + O-Succinylbenzoyl-CoA in the cytosol. 2-[hydroxy(phenyl)methyl]-succinyl-CoA dehydrogenase, encoded by k141_191_8.
- 4-Hydroxybenzaldehyde + H2O + NAD+ <-> 4-Hydroxybenzoate + 2 H+ + NADH in the cytosol. 4-hydroxybenzaldehyde dehydrogenase (EC 1.2.1.28, 1.2.1.64), encoded by k141_145_337.

Subsystem: Aromatic Compound degradation